One subsystem of AGORA2 Clostridiaceae nov ERR2221330, a genome-scale metabolic model of Clostridiaceae nov ERR2221330, version 2.01: 6 reactions and 11 genes.

reaction | equation | compartment | EC | gene rule | PMID
acyl-CoA dehydrogenase (butanoyl-CoA) | crotonoyl-CoA(4-) + H+ + NADH ⇌ Butanoyl-CoA + NAD+ | cytosol | 1.3.8.1 | ERR2221330.contigs.RAST.CDS.4147 or ERR2221330.contigs.RAST.CDS.3831 or ERR2221330.contigs.RAST.CDS.4448 or ERR2221330.contigs.RAST.CDS.506 or ERR2221330.contigs.RAST.CDS.16 | -
butyrate---acetoacetate CoA-transferase | Acetoacetate + Butanoyl-CoA ⇌ Acetoacetyl-CoA + Butyrate | cytosol | 2.8.3.9 | ERR2221330.contigs.RAST.CDS.2252 or ERR2221330.contigs.RAST.CDS.2251 | -
Acetyl-CoA:acetoacetyl-CoA transferase, reversible | Acetoacetyl-CoA + Acetate ⇌ Acetoacetate + Acetyl-CoA | cytosol | 2.8.3.8 | ERR2221330.contigs.RAST.CDS.4445 and unknown gene | -
Acetyl-CoA:butyrate-CoA transferase, reversible | Acetate + Butanoyl-CoA ⇌ Acetyl-CoA + Butyrate | cytosol | 2.8.3.8 | unknown gene and ERR2221330.contigs.RAST.CDS.4445 | -
Butyrate kinase, reversible | ATP + Butyrate ⇌ ADP + Butanoyl phosphate | cytosol | 2.7.2.7 | ERR2221330.contigs.RAST.CDS.2165 or ERR2221330.contigs.RAST.CDS.2167 | -
acetoacetyl-CoA reductase | Acetoacetyl-CoA + H+ + NADPH ⇌ (S)-3-hydroxybutanoyl-CoA(4-) + NADP+ | cytosol | 1.1.1.36 | ERR2221330.contigs.RAST.CDS.4150 | -

Subsystem: Butanoate metabolism